585528.6 (emmamglass/bacterialvaginosis_interactions), a genome-scale metabolic model of Gardnerella vaginalis ATCC 14018 = JCM 11026: subsystems with one or two reactions
The model file names no subsystems; reactions are grouped by the subsystem or pathway that their identifiers have in BiGG, VMH, KEGG or MetaCyc, so a group may be only a fragment of its pathway.
Identifiers like sff:FOB90_08355 are KEGG genes, often of other species, which seem to stand in for this genome's matching genes.

Tryptophan metabolism
- Acetyl-CoA + Serotonin => N-Acetylserotonin + CoA + H+ in the cytosol. Acetyl-CoA:aralkylamine N-acetyltransferase (EC 2.3.1.87), encoded by sff:FOB90_08355.
- Indole-3-acetamide + H2O => Indoleacetate + NH3 in the cytosol. Indole Acetamide Hydrolase (EC 3.5.1.4), encoded by lagg:B0E33_10030 or vei:Veis_0353.

Biosynthesis of ansamycins
- ribose-5-phosphate + Aminofructose 6-phosphate <=> Iminoerythrose 4-phosphate + Sedoheptulose7-phosphate in the cytosol. 1-deoxy-1-imino-D-erythrose 4-phosphate synthase (EC 2.2.1.1), encoded by gvg:HMPREF0421_20791.

Glycosphingolipid biosynthesis - ganglio series
- GM2 + H2O <=> N-Acetyl-beta-D-galactosamine + GM3 in the cytosol. N-Acetyl-D-galactosaminyl-(N-acetylneuraminyl)-D-galactosyl-D- glucosylceramide N-acetylhexosaminohydrolase (EC 3.2.1.52), encoded by vig:BKP57_05100 or acel:acsn021_26320.

Fatty Acid Degradation
- 2 Acetyl-CoA <=> Acetoacetyl-CoA + CoA in the cytosol. Acetyl-Coa C-Acyltransferase, Putative / 3-Ketoacyl-Coa Thiolase, Putative (EC 2.3.1.9), encoded by gvg:HMPREF0421_21107.
- 1-Alcohol + NAD <=> RCHO + NADH + H+ in the cytosol. primary_alcohol:NAD+ oxidoreductase (EC 1.1.1.1, 1.1.1.71), encoded by gvg:HMPREF0421_21285 or gvg:HMPREF0421_20841.

Fatty acid elongation
- Butyryl-CoA + Acetyl-CoA <=> 3-Oxohexanoyl-CoA + CoA in the cytosol. Acetyl-Coa C-Acyltransferase, Putative / 3-Ketoacyl-Coa Thiolase, Putative (EC 2.3.1.16, 2.3.1.9), encoded by gvg:HMPREF0421_21107.

Methane metabolism
- D-arabino-6-Phospho-hex-3-ulose <=> D-fructose-6-phosphate in the cytosol. D-Arabino-Hex-3-Ulose-6-Phosphate Isomerase (EC 5.3.1.27), encoded by gvg:HMPREF0421_21239.
- CO2 + 3 H+ + Reducedferredoxin <=> CO + H2O + Oxidizedferredoxin in the cytosol. carbon-monoxide,water:ferredoxin oxidoreductase (EC 1.2.7.4), encoded by cthm:CFE_0172.

Ascorbate and aldarate metabolism
- L-Ascorbate + Protein N-pros-phosphohistidine <=> L-Ascorbate 6-phosphate + Protein histidine in the cytosol. rxn07486 (EC 2.7.1.69), encoded by gvg:HMPREF0421_20893.

cyanate degradation
- H+ + H2CO3 <=> H2O + CO2 in the cytosol. Carbonic acid hydro-lyase (EC 4.2.1.1), encoded by cyj:Cyan7822_5776 or gvg:HMPREF0421_20156.

lactose degradation II
- 3-Ketolactose + H2O <=> 3-Keto-beta-D-galactose + beta-D-Glucose in the cytosol. 3-Ketolactose Hydrolase (EC 3.2.1.23), encoded by bbp:BBPR_0482 or gvg:HMPREF0421_20100 or lrs:PX52LOC_03356 or alus:STSP2_02529.

Citrate cycle (TCA cycle)
- Succinate + Q <=> Fumarate + QH2 in the cytosol. Complex_II (EC 1.3.5.1), encoded by gvg:HMPREF0421_20564 or gvg:HMPREF0421_20964.
- L-Malate <=> H2O + Fumarate in the cytosol. Fumarate Hydratase (EC 4.2.1.2), encoded by ccv:CCV52592_0433.

D-Alanine metabolism
- L-Alanine <=> D-Alanine in the cytosol. ALAR (EC 5.1.1.1), encoded by gvg:HMPREF0421_20911 or rrs:RoseRS_2559.
- 2 D-Alanine + ATP => ADP + Phosphate + H+ + Ala-Ala in the cytosol. ALAALAr (EC 6.3.2.4), encoded by gvg:HMPREF0421_20313.

molybdenum cofactor biosynthesis
- Molybdopterin + ATP <=> 5'-O-{[({[(5aR,8R,9aR)-2-amino-4-oxo-6-sulfanyl-7-sulfido-3,5,5a,8,9a,10-hexahydro-4H-pyrano[3,2-g]pteridin-8-yl]methoxy}phosphinato)oxy]phosphinato}adenosine + PPi in the cytosol. ATP:molybdopterin adenylyltransferase (EC 2.7.7.75), encoded by bbay:A4V04_07180.
- Molybdate + 5'-O-{[({[(5aR,8R,9aR)-2-amino-4-oxo-6-sulfanyl-7-sulfido-3,5,5a,8,9a,10-hexahydro-4H-pyrano[3,2-g]pteridin-8-yl]methoxy}phosphinato)oxy]phosphinato}adenosine + H+ <=> Mo-molybdopterin + H2O + AMP in the cytosol. Adenylyl-Molybdopterin:Molybdate Molybdate Transferase (Amp-Forming) (EC 2.10.1.1), encoded by lxl:KDY119_02433 or aai:AARI_04680 or iva:Isova_2221.

Steroid hormone biosynthesis
- Estrone 3-sulfate + H2O => Estrone + Sulfate + H+ in the cytosol. Estrone 3-sulfate sulfohydrolase (EC 3.1.6.1, 3.1.6.2), encoded by vir:X953_15095.

Biotin metabolism
- BIOT + ATP => Biotinyl-5-AMP + PPi in the cytosol. Biotin:CoA ligase (AMP-forming) (EC 6.2.1.11, 6.3.4.10, 6.3.4.11), encoded by gvg:HMPREF0421_20364 or dga:DEGR_01000.
- Apo-[carboxylase] + Biotinyl-5-AMP <=> AMP + 2 H+ + Holo-[carboxylase] in the cytosol. Biotinyl-5'-AMP:apo-[carboxylase] ligase (AMP-forming) (EC 6.3.4.10, 6.3.4.11, 6.3.4.15), encoded by gvg:HMPREF0421_20364 or dga:DEGR_01000.

phenazine-1-carboxylate biosynthesis
- L-Glutamine + Chorismate <=> 2-amino-2-deoxyisochorismic acid + L-Glutamate in the cytosol. (2S)-2-Amino-4-Deoxychorismate:L-Glutamate Aminotransferase (EC 2.6.1.86), encoded by mste:MSTE_00260.

Aminoacyl-tRNA biosynthesis
- Glu-tRNA(Gln) + H2O + ATP + L-Glutamine <=> Gln-tRNA(Gln) + ADP + Phosphate + L-Glutamate + H+ in the cytosol. Glu-Trna(Gln):L-Glutamine Amido-Ligase(Adp-Forming) (EC 6.3.5.7), encoded by gvg:HMPREF0421_20065 or gvg:HMPREF0421_20063 or nac:AQV86_03005 or gvg:HMPREF0421_20064.
- Asn-tRNA(Asn) + ADP + Phosphate + L-Glutamate + 2 H+ <=> Asp-tRNA(Asn) + H2O + ATP + L-Glutamine in the cytosol. Asp-tRNA(Asn):L-glutamine amido-ligase (ADP-forming) (EC 6.3.5.6), encoded by gvg:HMPREF0421_20065 or gvg:HMPREF0421_20063 or nac:AQV86_03005 or gvg:HMPREF0421_20064.

Cyanoamino acid metabolism
- H2O + (R)-Prunasin <=> Mandelonitrile + ALPHA-D-GLUCOSE in the cytosol. (R)-Prunasin beta-D-glucohydrolase (EC 3.2.1.118), encoded by noa:BKM31_32915 or now:GBF35_11770.
- (R)-Prunasin + ALPHA-D-GLUCOSE <=> (R)-Amygdalin + H2O in the cytosol. amygdalin beta-glucosidase (EC 3.2.1.117), encoded by noa:BKM31_32915 or now:GBF35_11770.

Phenylpropanoid biosynthesis
- beta-D-Glucosyl-2-coumarinate + H2O <=> 2-Coumarinate + beta-D-Glucose in the cytosol. Beta-D-Glucosyl-2-Coumarinate Glucohydrolase (EC 3.2.1.21), encoded by noa:BKM31_32915 or now:GBF35_11770.

Butanoate metabolism
- 4-Oxobutanoate + NADH + H+ <=> 4-Hydroxybutanoate + NAD in the cytosol. 4-Hydroxybutanoate:NAD+ oxidoreductase (EC 1.1.1.61, 1.2.1.16), encoded by gvg:HMPREF0421_21009.
- Butanal + NAD + CoA <=> NADH + H+ + Butyryl-CoA in the cytosol. butanal dehydrogenase (EC 1.2.1.10, 1.2.1.57, 1.2.1.87), encoded by gvg:HMPREF0421_21285.

Limonene and pinene degradation
- (4S,7R)-4-Isopropenyl-7-methyl-2-oxo-oxepanone + H2O => (3S)-6-Hydroxy-3-isopropenyl-heptanoate + H+ in the cytosol. 4-isopropenyl-7-methyloxepan-2-one lactonohydrolase (EC 3.1.1.83), encoded by lmoi:VV02_08280.

Caprolactam degradation
- 2-Oxepanone + H2O => 6-Hydroxyhexanoate + H+ in the cytosol. epsilon-Caprolactone lactonohydrolase (EC 3.1.1.-, 3.1.1.17), encoded by lmoi:VV02_08280.

enterobacterial common antigen biosynthesis
- UDP-N-acetylglucosamine + Undecaprenylphosphate <=> Undecaprenyl diphospho N-acetyl-glucosamine + UMP in the cytosol. Udp-N-Acetyl-D-Glucosamine:Undecaprenyl-Phosphate N-Acetyl-D-Glucosamine Phosphotransferase (EC 2.7.8.33), encoded by gvg:HMPREF0421_20944.

Inositol phosphate metabolism
- Inositol 1-phosphate + H2O => L-Inositol + Phosphate in the cytosol. 1D-myo-Inositol 1-phosphate phosphohydrolase (EC 3.1.3.25), encoded by gvg:HMPREF0421_20796.
- Inositol 4-phosphate + H2O => Phosphate + L-Inositol in the cytosol. 1D-myo-Inositol 4-phosphate phosphohydrolase (EC 3.1.3.25), encoded by gvg:HMPREF0421_20796.

Chloroalkane and chloroalkene degradation
- cis-3-Chloro-2-propene-1-ol + NAD <=> cis-3-Chloroallyl aldehyde + NADH + H+ in the cytosol. cis-3-Chloro-2-propene-1-ol:NAD+ oxidoreductase (EC 1.1.1.1), encoded by gvg:HMPREF0421_21285 or gvg:HMPREF0421_20841.
- Ethyne + H2O + ATP + H+ + Reducedferredoxin <=> Ethylene + ADP + Phosphate + Oxidizedferredoxin in the cytosol. Reduced Ferredoxin:Acetylene Oxidoreductase (Atp-Hydrolysing) (EC 1.18.6.1), encoded by cyp:PCC8801_1785.

Naphthalene degradation
- (2-Naphthyl)methanol + NAD <=> 2-Naphthaldehyde + NADH + H+ in the cytosol. Alcohol:Nad+ Oxidoreductase (EC 1.1.1.1), encoded by gvg:HMPREF0421_21285 or gvg:HMPREF0421_20841.
- 1-Naphthalenemethanol + NAD <=> 1-Naphthaldehyde + NADH + H+ in the cytosol. 1-Hydroxymethylnaphthalene:Nad+ Oxidoreductase (EC 1.1.1.1), encoded by gvg:HMPREF0421_21285 or gvg:HMPREF0421_20841.

Styrene degradation
- Acrylamide + H2O => Acrylate + NH3 in the cytosol. Acrylamidase (EC 3.5.1.4), encoded by lagg:B0E33_10030 or vei:Veis_0353.

Glutathione metabolism
- R-S-Cysteinylglycine + H2O <=> R-S-Alanine + Glycine in the cytosol. Cytosol Aminopeptidase (EC 3.4.11.1, 3.4.11.2, 3.4.11.23), encoded by gvg:HMPREF0421_21190.
- Cys-Gly + H2O <=> L-Cysteine + Glycine in the cytosol. L-cysteinylglycine dipeptidase (EC 3.4.11.1, 3.4.11.2, 3.4.11.23), encoded by gvg:HMPREF0421_21190.

ribose phosphorylation
- Ribose <=> beta-D-Ribofuranose in the cytosol. D-Ribose Pyranase (EC 5.-.-.-, 5.4.99.-, 5.4.99.62), encoded by gvg:HMPREF0421_20201.

superpathway of seleno-compound metabolism
- O-Acetyl-L-serine + Selenide <=> Selenocysteine + Acetate in the cytosol. O3-Acetyl-L-serine acetate-lyase (adding hydrogen sulfide) (EC 2.5.1.47), encoded by pfla:Pflav_073950 or gvg:HMPREF0421_21031.

Histidine metabolism
- imidazole acetol-phosphate + L-Glutamate <=> L-histidinol-phosphate + 2-Oxoglutarate in the cytosol. 5-Amino-2-oxopentanoate:2-oxoglutarate aminotransferase (EC 2.6.1.9), encoded by gvg:HMPREF0421_21299.

Sulfur metabolism
- Alkanesulfonate + FMNH2 + O2 <=> H2O + FMN + Sulfite + RCHO in the cytosol. alkanesulfonate, reduced-FMN:oxygen oxidoreductase (EC 1.14.14.5), encoded by pam:PANA_1376.
- H2O + Homocysteine => NH3 + H+ + 2-Oxobutyrate + H2S in the cytosol. L-Homocysteine Hydrogen-Sulfide-Lyase (Deaminating; 2-Oxobutanoate-Forming) (EC 4.4.1.2), no gene assigned.

Synthesis and degradation of ketone bodies
- H2O + Acetyl-CoA + Acetoacetyl-CoA => HMG-CoA + CoA + H+ in the cytosol. Hydroxymethylglutaryl Coa Synthase, Mitochondrial (EC 2.3.3.10, 4.1.3.5), encoded by gvg:HMPREF0421_21109.

Butirosin and neomycin biosynthesis
- NADPH + FMN + H+ <=> NADP + FMNH2 in the cytosol. FMN reductase (EC 1.5.1.-, 1.5.1.29, 1.5.1.38), encoded by gvg:HMPREF0421_20229.

Retinol metabolism
- Retinol + NAD <=> Retinal + NADH + H+ in the cytosol. Retinol Dehydrogenase (EC 1.1.1.1, 1.1.1.105), encoded by gvg:HMPREF0421_20841.

Chlorocyclohexane and chlorobenzene degradation
- Chloroacetic acid + H2O <=> H+ + Cl- + Glycolate in the cytosol. Chloroacetic acid halidohydrolase (EC 3.8.1.2, 3.8.1.3), encoded by gvg:HMPREF0421_20683.

base-degraded thiamine salvage
- NH3 + Toxopyrimidine => (4-amino-2-methylpyrimidin-5-yl)methanaminium + H2O + H+ in the cytosol. 4-amino-5-aminomethyl-2-methylpyrimidine aminohydrolase (EC 3.5.99.2), encoded by gvg:HMPREF0421_21010.

S-methyl-5'-thioadenosine degradation III
- H2O + H+ + 5-Methylthioadenosine <=> 5'-Deoxy-5'-methylthioinosine + NH3 in the cytosol. S-Methyl-5'-Thioadenosine Amidohydrolase (EC 3.5.4.31), encoded by ddl:Desdi_2652.

Biosynthesis of unsaturated fatty acids
- 3-Oxostearoyl-CoA + NADPH + H+ <=> 3-Hydroxystearoyl-CoA + NADP in the cytosol. rxn07573 (EC 1.1.1.-), encoded by gvh:HMPREF9231_0565.

hypotaurine degradation
- Hypotaurine + Pyruvate <=> 2-sulfinoacetaldehyde + L-Alanine in the cytosol. rxn42436_c (EC 2.6.1.77), no gene assigned.
- 2-sulfinoacetaldehyde + H2O <=> Acetaldehyde + Sulfite in the cytosol. rxn44232_c, no gene assigned.

nitrogen fixation II (flavodoxin)
- 4 Reduced-flavodoxins + 16 H2O + 16 ATP + N2 <=> 4 Oxidized-flavodoxins + 16 ADP + 16 Phosphate + 2 NH3 + 6 H+ + H2 in the cytosol. rxn46323_c (EC 1.19.6.1), no gene assigned.

Carotenoid biosynthesis
- Dehydrosqualene => 4,4'-Diaponeurosporene + 6 H+ in the cytosol. 4,4'-Diapophytoene:Fad Oxidoreductase (EC 1.3.8.2), no gene assigned.
- 3 FADH2 + 4,4'-Diaponeurosporene => 3 FAD + Dehydrosqualene in the cytosol. 4,4'-Diapophytoene:Fad Oxidoreductase (EC 1.3.8.o), no gene assigned.

L-methionine biosynthesis IV (archaea)
- 2 Reduced-ferredoxins + 3 H+ + H2S + L-Aspartate4-semialdehyde <=> 2 Oxidized-ferredoxins + H2O + Homocysteine in the cytosol. rxn41427_c (EC 2.8.1.m), no gene assigned.

sphingolipid recycling and degradation (yeast)
- Sphinganine 1-phosphate + H2O => DIHYDRO-SPHINGOSINE + Phosphate in the cytosol. DHS-1-P phosphatase (EC 3.1.3.-), no gene assigned.

indole-3-acetate degradation
- NADH-P-OR-NOP + O2 + 3 H+ + Anthranilate <=> Catechol + NAD(P)+ + CO2 + NH3 in the cytosol. Anthranilate Hydroxylase (EC 1.14.12.1), no gene assigned.

pyoverdine I biosynthesis
- L-Lysine + L-2,4-Diaminobutyrate + 2 N5-formyl-N5-hydroxy-L-ornithine + 11 ATP + L-Glutamate + L-Arginine + 2 L-Serine + L-Tyrosine + 2 L-Threonine <=> ferribactin + H2O + 11 PPi + 11 AMP + 22 H+ in the cytosol. rxn42091_c, no gene assigned.
- 2 N5-formyl-N5-hydroxy-L-ornithine + L-Glutamate + L-Lysine + L-Arginine + 2 L-Serine + L-Tyrosine + 2 L-Threonine + L-2,4-Diaminobutyrate <=> ferribactin + 12 H2O in the cytosol. RXN-11126, no gene assigned.

archaetidylserine and archaetidylethanolamine biosynthesis
- (2S)-2,3-bis{[(3R,7R,11R)-3,7,11,15-tetramethylhexadecyl]oxy}propyl phosphate + 16 Oxidized-ferredoxins <=> 2,3-Bis-O-(geranylgeranyl)glycerol 1-phosphate + 16 H+ + 16 Reduced-ferredoxins in the cytosol. rxn45744_c, no gene assigned.
- 8 NAD(P)+ + (2S)-2,3-bis{[(3R,7R,11R)-3,7,11,15-tetramethylhexadecyl]oxy}propyl phosphate <=> 8 H+ + 2,3-Bis-O-(geranylgeranyl)glycerol 1-phosphate + 8 NADH-P-OR-NOP in the cytosol. rxn46348_c (EC 1.3.1.101), no gene assigned.

superpathway of phospholipid biosynthesis I (bacteria)
- Glycerol-3-phosphate + strcoa <=> 1-octadecanoyl-sn-glycerol 3-phosphate + CoA in the cytosol. Acyl-Coa:Sn-Glycerol-3-Phosphate 1-O-Acyltransferase (EC 2.3.1.15), no gene assigned.

poly(ribitol phosphate) wall teichoic acid biosynthesis I (B. subtilis)
- UDP-N-acetyl-D-mannosamine + Undecaprenyl diphospho N-acetyl-glucosamine <=> N-Acetyl-beta-D-mannosaminyl-1,4-N-acetyl-D- glucosaminyldiphosphoundecaprenol + UDP in the cytosol. Udp-N-Acetyl-D-Mannosamine:N-Acetyl-Beta-D-Glucosaminyldiphosphoundecaprenol Beta-1,4-N-Acetylmannosaminyltransferase (EC 2.4.1.187), no gene assigned.

superpathway of purine nucleotides de novo biosynthesis II
- ATP + 2 H+ + Reduced-flavodoxins <=> dATP + H2O + Oxidized-flavodoxins in the cytosol. RXN0-745, no gene assigned.

assimilatory sulfate reduction II
- 3 H2O + H2S + 6 Oxidized-ferredoxins <=> 6 H+ + Sulfite + 6 Reduced-ferredoxins in the cytosol. SULFITE-REDUCTASE-FERREDOXIN-RXN (EC 1.8.7.1), no gene assigned.

cellulose degradation I (cellulosome)
- 3 H2O + Cellotetraose <=> 4 D-Glucose in the cytosol. rxn46555_c, no gene assigned.

beta-Alanine metabolism
- 3-Oxopropanoate + L-Alanine <=> Pyruvate + beta-Alanine in the cytosol. L-Alanine:3-oxopropanoate aminotransferase (EC 2.6.1.18), no gene assigned.
- H2O + NADP + 3-Oxopropanoate <=> NADPH + 2 H+ + Malonate in the cytosol. 3-Oxopropanoate:NADP+ oxidoreductase (EC 1.2.1.15), no gene assigned.

formaldehyde assimilation I (serine pathway)
- 2 H2O + Acetyl-CoA => CoA + Glyoxalate + 5 H+ in the cytosol. RXN-2802, no gene assigned.

pyridoxal 5'-phosphate biosynthesis II
- L-Glutamine + ribose-5-phosphate + Glyceraldehyde3-phosphate => Pyridoxal phosphate + 3 H2O + Phosphate + L-Glutamate + H+ in the cytosol. Pyridoxal 5'-Phosphate Synthase (Glutamine Hydrolyzing) (EC 4.3.3.6), no gene assigned.

superpathway of ergosterol biosynthesis I
- 2 Farnesyldiphosphate + NADH-P-OR-NOP <=> 2 PPi + H+ + Supraene + NAD(P)+ in the cytosol. squalene synthase (EC 2.5.1.21), no gene assigned.

nitrate reduction I (denitrification)
- Nitrite [extracellular] + Nitrate [extracellular] <=> Nitrite [cytosol] + Nitrate [cytosol]. Trans-Rxn0-239.Cp, no gene assigned.

fructoselysine and psicoselysine degradation
- ATP + fructoselysine <=> Fructoselysine 6-phosphate + ADP + H+ in the cytosol. rxn11510 (EC 2.7.1.-, 2.7.1.218), no gene assigned.

hydrogen production I
- NAD + 2 H2 + 2 Oxidized-ferredoxins <=> NADH + 3 H+ + 2 Reduced-ferredoxins in the cytosol. bifurcating [FeFe] hydrogenase (EC 1.12.1.4), no gene assigned.

iron reduction and absorption
- 2 Fe2+ [extracellular] <=> 2 Fe2+ [cytosol]. RXN-9458.ce, no gene assigned.

nitrite-dependent anaerobic methane oxidation
- 2 NO <=> O2 + N2 in the cytosol. R09996, no gene assigned.